One subsystem of GCF_964246075.1 (pascalaldo/bigg_models_data), a genome-scale metabolic model of an organism or community that the file does not name: 4 reactions and 4 genes.
The model file names no subsystems; reactions are grouped by the subsystem or pathway that their identifiers have in BiGG, VMH, KEGG or MetaCyc, so a group may be only a fragment of its pathway.

reaction | equation | compartment | EC | gene rule | PMID
Fatty acid biosynthesis (n-C14:1) | Dodecanoyl-ACP (n-C12:0ACP) + 2 H+ + Malonyl-[acyl-carrier protein] + NADPH -> Acyl carrier protein + CO2 + H2O + NADP+ + Cis-tetradec-7-enoyl-[acyl-carrier protein] (n-C14:1) | cytosol | - | CLOINNGCF_964246075_09780 | -
B-ketoacyl synthetase (octadecanoate) | Acetyl-CoA + 23 H+ + 8 Malonyl CoA + 16 NADPH -> 8 CO2 + 9 CoA + 7 H2O + 16 NADP+ + Octadecanoate (n-C18:0) | cytosol | 2.3.1.41 | (CLOINNGCF_964246075_03605 and CLOINNGCF_964246075_03610) or (CLOINNGCF_964246075_03600 and CLOINNGCF_964246075_03605 and CLOINNGCF_964246075_03610) | -
B-ketoacyl synthetase (n-C18:1) | Acetyl-CoA + 22 H+ + 8 Malonyl CoA + 15 NADPH -> 8 CO2 + 9 CoA + 7 H2O + 15 NADP+ + Octadecenoate (n-C18:1) | cytosol | - | (CLOINNGCF_964246075_03605 and CLOINNGCF_964246075_03610) or (CLOINNGCF_964246075_03600 and CLOINNGCF_964246075_03605 and CLOINNGCF_964246075_03610) | -
B-ketoacyl synthetase (n-C16:1) | Acetyl-CoA + 19 H+ + 7 Malonyl CoA + 13 NADPH -> 7 CO2 + 8 CoA + 6 H2O + Hexadecenoate (n-C16:1) + 13 NADP+ | cytosol | - | (CLOINNGCF_964246075_03605 and CLOINNGCF_964246075_03610) or (CLOINNGCF_964246075_03600 and CLOINNGCF_964246075_03605 and CLOINNGCF_964246075_03610) | -

Subsystem: Fatty acid synthesis